A KEGG organism pathway
Organism: Devosia algicola (Prokaryotes > Bacteria > Alphaproteobacteria > Devosia)
The steps and any description are KEGG's general ones. This genome's genes are matched to them by orthology.

Reaction sequence 1:
Step 1: Glycerone phosphate <=> D-Glyceraldehyde 3-phosphate. D-Glyceraldehyde 3-phosphate <=> Glycerone phosphate (R01015, EC 5.3.1.1). Catalysed by triosephosphate isomerase (TIM): tpiA (PSQ19_03715).
Step 2: D-Glyceraldehyde 3-phosphate <=> 3-Phospho-D-glyceroyl phosphate. D-Glyceraldehyde 3-phosphate + Orthophosphate + NAD+ <=> 3-Phospho-D-glyceroyl phosphate + NADH + H+ (R01061, EC 1.2.1.12). Catalysed by glyceraldehyde 3-phosphate dehydrogenase (phosphorylating): gap (PSQ19_09795).
Step 3: 3-Phospho-D-glyceroyl phosphate <=> 3-Phospho-D-glycerate. ATP + 3-Phospho-D-glycerate <=> ADP + 3-Phospho-D-glyceroyl phosphate (R01512, EC 2.7.2.3). Catalysed by phosphoglycerate kinase: PSQ19_09800.
Step 4: 3-Phospho-D-glycerate <=> 2-Phospho-D-glycerate. 2-Phospho-D-glycerate <=> 3-Phospho-D-glycerate (R01518, EC 5.4.2.11). Catalysed by 2,3-bisphosphoglycerate-dependent phosphoglycerate mutase: PSQ19_13950.
Step 5: 2-Phospho-D-glycerate <=> Phosphoenolpyruvate. 2-Phospho-D-glycerate <=> Phosphoenolpyruvate + H2O (R00658, EC 4.2.1.11). Catalysed by enolase 1/2/3: eno (PSQ19_03750), eno (PSQ19_17810).
Step 6: Phosphoenolpyruvate => Pyruvate. ATP + Pyruvate <=> ADP + Phosphoenolpyruvate (R00200, EC 2.7.1.40). Catalysed by pyruvate kinase: pyk (PSQ19_09985).

Reaction sequence 2:
Step 1: Glycine + Lipoylprotein <=> [Protein]-S8-aminomethyldihydrolipoyllysine + CO2 (R03425, EC 1.4.4.2). Catalysed by glycine cleavage system P protein (glycine dehydrogenase) subunit 1: gcvPA (PSQ19_18330); glycine cleavage system P protein (glycine dehydrogenase) subunit 2: gcvPB (PSQ19_18335).
Step 2: [Protein]-S8-aminomethyldihydrolipoyllysine + Tetrahydrofolate <=> Dihydrolipoylprotein + 5,10-Methylenetetrahydrofolate + Ammonia (R04125, EC 2.1.2.10). Catalysed by glycine cleavage system T protein (aminomethyltransferase): gcvT (PSQ19_18320).
Step 3: Dihydrolipoylprotein => Lipoylprotein. Dihydrolipoylprotein + NAD+ <=> Lipoylprotein + NADH + H+ (R03815, EC 1.8.1.4). Catalysed by dihydrolipoyl dehydrogenase: lpdA (PSQ19_12940).
Step 4: From the substrate of step 2: Glycine + Tetrahydrofolate => Ammonia + 5,10-Methylenetetrahydrofolate. Glycine + Tetrahydrofolate + NAD+ <=> 5,10-Methylenetetrahydrofolate + Ammonia + CO2 + NADH + H+ (R01221, EC 1.4.1.27). Catalysed by glycine cleavage system P protein (glycine dehydrogenase) subunit 1: gcvPA; glycine cleavage system P protein (glycine dehydrogenase) subunit 2: gcvPB; dihydrolipoyl dehydrogenase: lpdA; glycine cleavage system T protein (aminomethyltransferase): gcvT.

Reaction sequence 3:
Step 1: Oxaloacetate + Acetyl-CoA <=> Citrate. Citrate + CoA <=> Acetyl-CoA + H2O + Oxaloacetate (R00351, EC 2.3.3.1). Catalysed by citrate synthase: PSQ19_14355, PSQ19_14365.
Step 2: Citrate => Isocitrate. Citrate <=> cis-Aconitate + H2O (R01325, EC 4.2.1.3). Catalysed by aconitate hydratase A / 2-methylisocitrate dehydratase: acnA (PSQ19_13205). Then: Isocitrate <=> cis-Aconitate + H2O (R01900, EC 4.2.1.3). Catalysed by aconitate hydratase A / 2-methylisocitrate dehydratase: acnA. Alternatively: Citrate <=> Isocitrate (R01324, EC 4.2.1.3). Catalysed by aconitate hydratase A / 2-methylisocitrate dehydratase: acnA.
Step 3: Isocitrate => 2-Oxoglutarate. Isocitrate + NADP+ <=> Oxalosuccinate + NADPH + H+ (R01899, EC 1.1.1.42). Catalysed by isocitrate dehydrogenase: PSQ19_06650. Then: Oxalosuccinate <=> 2-Oxoglutarate + CO2 (R00268, EC 1.1.1.42). Catalysed by isocitrate dehydrogenase: PSQ19_06650. Alternatively: Isocitrate + NADP+ <=> 2-Oxoglutarate + CO2 + NADPH + H+ (R00267, EC 1.1.1.42). Catalysed by isocitrate dehydrogenase: PSQ19_06650.

Reaction sequence 4 (genes listed for only part of it):
Step 1: CO2 + D-Ribulose 1,5-bisphosphate => 3-Phospho-D-glycerate. Reaction R00024. No gene is listed for this step.
Step 2: 3-Phospho-D-glycerate <=> 3-Phospho-D-glyceroyl phosphate. Reaction R01512 (PSQ19_09800), as in step 3 of reaction sequence 1.
Step 3: 3-Phospho-D-glyceroyl phosphate <=> D-Glyceraldehyde 3-phosphate. Reaction R01061 (gap), as in step 2 of reaction sequence 1.
Step 4: D-Glyceraldehyde 3-phosphate <=> Glycerone phosphate. Reaction R01015 (tpiA), as in step 1 of reaction sequence 1.
Step 5: D-Glyceraldehyde 3-phosphate + Glycerone phosphate <=> D-Fructose 1,6-bisphosphate. D-Fructose 1,6-bisphosphate <=> Glycerone phosphate + D-Glyceraldehyde 3-phosphate (R01068, EC 4.1.2.13). Catalysed by fructose-bisphosphate aldolase, class I: PSQ19_09805.
Step 6: D-Fructose 1,6-bisphosphate => D-Fructose 6-phosphate. D-Fructose 1,6-bisphosphate + H2O <=> D-Fructose 6-phosphate + Orthophosphate (R00762, EC 3.1.3.11). Catalysed by fructose-1,6-bisphosphatase I: PSQ19_00920; fructose-1,6-bisphosphatase II / sedoheptulose-1,7-bisphosphatase: glpX (PSQ19_02235).
Step 7: D-Fructose 6-phosphate + D-Glyceraldehyde 3-phosphate <=> D-Erythrose 4-phosphate + D-Xylulose 5-phosphate. Reaction R01067. No gene is listed for this step.
Step 8: D-Erythrose 4-phosphate + Glycerone phosphate => Sedoheptulose 1,7-bisphosphate. Sedoheptulose 1,7-bisphosphate <=> Glycerone phosphate + D-Erythrose 4-phosphate (R01829, EC 4.1.2.13). Catalysed by fructose-bisphosphate aldolase, class I: PSQ19_09805.
Step 9: From the product of step 7: D-Erythrose 4-phosphate + D-Fructose 6-phosphate <=> Sedoheptulose 7-phosphate + D-Glyceraldehyde 3-phosphate. Sedoheptulose 7-phosphate + D-Glyceraldehyde 3-phosphate <=> D-Erythrose 4-phosphate + D-Fructose 6-phosphate (R08575, EC 2.2.1.2). Catalysed by transaldolase: fsa (PSQ19_17735).
Step 10: From the product of step 8: Sedoheptulose 1,7-bisphosphate => Sedoheptulose 7-phosphate. Sedoheptulose 1,7-bisphosphate + H2O <=> Sedoheptulose 7-phosphate + Orthophosphate (R01845, EC 3.1.3.11, 3.1.3.37). Catalysed by fructose-1,6-bisphosphatase II / sedoheptulose-1,7-bisphosphatase: glpX.
Step 11: Sedoheptulose 7-phosphate + D-Glyceraldehyde 3-phosphate <=> D-Ribose 5-phosphate + D-Xylulose 5-phosphate. Reaction R01641. No gene is listed for this step.
Step 12: D-Ribose 5-phosphate <=> D-Ribulose 5-phosphate (R01056, EC 5.3.1.6). Catalysed by ribose 5-phosphate isomerase A: rpiA (PSQ19_00750).
Step 13: From the product of step 11: D-Xylulose 5-phosphate <=> D-Ribulose 5-phosphate. D-Ribulose 5-phosphate <=> D-Xylulose 5-phosphate (R01529, EC 5.1.3.1). Catalysed by ribulose-phosphate 3-epimerase: rpe (PSQ19_06505).
Step 14: D-Ribulose 5-phosphate => D-Ribulose 1,5-bisphosphate. Reaction R01523. No gene is listed for this step.

Reaction sequence 5 (genes listed for only part of it):
Step 1: alpha-D-Glucose => alpha-D-Glucose 6-phosphate. ATP + alpha-D-Glucose <=> ADP + alpha-D-Glucose 6-phosphate (R01786, EC 2.7.1.2). Catalysed by glucokinase: PSQ19_17580.
Step 2: alpha-D-Glucose 6-phosphate <=> D-Fructose 6-phosphate (R13199, EC 5.3.1.9). Catalysed by glucose-6-phosphate isomerase: pgi (PSQ19_04415).
Step 3: D-Fructose 6-phosphate => D-Fructose 1,6-bisphosphate. Reaction R00756 or R05805. No gene is listed for this step.
Step 4: D-Fructose 1,6-bisphosphate <=> Glycerone phosphate + D-Glyceraldehyde 3-phosphate. Reaction R01068 (PSQ19_09805), as in step 5 of reaction sequence 4.
Step 5: Glycerone phosphate <=> D-Glyceraldehyde 3-phosphate. Reaction R01015 (tpiA), as in step 1 of reaction sequence 1.
Step 6: D-Glyceraldehyde 3-phosphate <=> 3-Phospho-D-glyceroyl phosphate. Reaction R01061 (gap), as in step 2 of reaction sequence 1.
Step 7: 3-Phospho-D-glyceroyl phosphate <=> 3-Phospho-D-glycerate. Reaction R01512 (PSQ19_09800), as in step 3 of reaction sequence 1.
Step 8: 3-Phospho-D-glycerate <=> 2-Phospho-D-glycerate. Reaction R01518 (PSQ19_13950), as in step 4 of reaction sequence 1.
Step 9: 2-Phospho-D-glycerate <=> Phosphoenolpyruvate. Reaction R00658 (eno), as in step 5 of reaction sequence 1.
Step 10: Phosphoenolpyruvate => Pyruvate. Reaction R00200 (pyk), as in step 6 of reaction sequence 1.

Reaction sequence 6 (genes listed for only part of it):
Step 1: Acetyl-CoA + Oxaloacetate <=> Citrate. Reaction R00351 (PSQ19_14355, PSQ19_14365), as in step 1 of reaction sequence 3.
Step 2: Citrate => Isocitrate. Reaction R01325 (acnA), as in step 2 of reaction sequence 3. Then: Reaction R01900 (acnA), as in step 2 of reaction sequence 3. Alternatively: Reaction R01324 (acnA), as in step 2 of reaction sequence 3.
Step 3: Isocitrate => 2-Oxoglutarate. Reaction R01899 (PSQ19_06650), as in step 3 of reaction sequence 3. Then: Reaction R00268 (PSQ19_06650), as in step 3 of reaction sequence 3. Alternatively: Reaction R00267 (PSQ19_06650), as in step 3 of reaction sequence 3.
Step 4: 2-Oxoglutarate + Enzyme N6-(lipoyl)lysine => [Dihydrolipoyllysine-residue succinyltransferase] S-succinyldihydrolipoyllysine. 2-Oxoglutarate + Thiamin diphosphate <=> 3-Carboxy-1-hydroxypropyl-ThPP + CO2 (R00621, EC 1.2.4.2). Catalysed by 2-oxoglutarate dehydrogenase E1 component: PSQ19_12960. Then: 3-Carboxy-1-hydroxypropyl-ThPP + Enzyme N6-(lipoyl)lysine <=> [Dihydrolipoyllysine-residue succinyltransferase] S-succinyldihydrolipoyllysine + Thiamin diphosphate (R03316, EC 1.2.4.2). Catalysed by 2-oxoglutarate dehydrogenase E1 component: PSQ19_12960. Alternatively: 2-Oxoglutarate + Enzyme N6-(lipoyl)lysine <=> [Dihydrolipoyllysine-residue succinyltransferase] S-succinyldihydrolipoyllysine + CO2 (R01700, EC 1.2.4.2). Catalysed by 2-oxoglutarate dehydrogenase E1 component: PSQ19_12960.
Step 5: [Dihydrolipoyllysine-residue succinyltransferase] S-succinyldihydrolipoyllysine => Succinyl-CoA + Enzyme N6-(dihydrolipoyl)lysine. Reaction R02570. No gene is listed for this step.
Step 6: Enzyme N6-(dihydrolipoyl)lysine => Enzyme N6-(lipoyl)lysine. Enzyme N6-(dihydrolipoyl)lysine + NAD+ <=> Enzyme N6-(lipoyl)lysine + NADH + H+ (R07618, EC 1.8.1.4). Catalysed by dihydrolipoyl dehydrogenase: lpdA.
Step 7: Succinyl-CoA <=> Succinate. ATP + Succinate + CoA <=> ADP + Orthophosphate + Succinyl-CoA (R00405, EC 6.2.1.5). Catalysed by succinyl-CoA synthetase alpha subunit: sucD (PSQ19_12965); succinyl-CoA synthetase beta subunit: sucC (PSQ19_12970).
Step 8: Succinate <=> Fumarate. Quinone + Succinate <=> Hydroquinone + Fumarate (R02164, EC 1.3.5.1). Catalysed by succinate dehydrogenase cytochrome b subunit: sdhC (PSQ19_13020); succinate dehydrogenase membrane anchor subunit: sdhD (PSQ19_13015).
Step 9: Fumarate <=> (S)-Malate. (S)-Malate <=> Fumarate + H2O (R01082, EC 4.2.1.2). Catalysed by fumarate hydratase, class II: fumC (PSQ19_11740).
Step 10: (S)-Malate => Oxaloacetate. Reaction R00342 or R00361. No gene is listed for this step.

Reaction sequence 7 (genes listed for only part of it):
Step 1: Acetyl-CoA + Oxaloacetate <=> Citrate. Reaction R00351 (PSQ19_14355, PSQ19_14365), as in step 1 of reaction sequence 3.
Step 2: Citrate => cis-Aconitate. Reaction R01325 (acnA), as in step 2 of reaction sequence 3.
Step 3: cis-Aconitate => Isocitrate. Reaction R01900 (acnA), as in step 2 of reaction sequence 3.
Step 4: Isocitrate => Glyoxylate. Isocitrate <=> Succinate + Glyoxylate (R00479, EC 4.1.3.1). Catalysed by isocitrate/methylisocitrate lyase: aceA (PSQ19_13610).
Step 5: Acetyl-CoA + Glyoxylate <=> (S)-Malate. (S)-Malate + CoA <=> Acetyl-CoA + H2O + Glyoxylate (R00472, EC 2.3.3.9). Catalysed by malate synthase: PSQ19_08955.
Step 6: (S)-Malate <=> Oxaloacetate. Reaction R00342. No gene is listed for this step.

Reaction sequence 8 (genes listed for only part of it):
Step 1: 3-Phospho-D-glycerate => 3-Phosphonooxypyruvate. 3-Phospho-D-glycerate + NAD+ <=> 3-Phosphonooxypyruvate + NADH + H+ (R01513, EC 1.1.1.95). Catalysed by D-3-phosphoglycerate dehydrogenase / 2-oxoglutarate reductase: serA (PSQ19_09635).
Step 2: 3-Phosphonooxypyruvate => O-Phospho-L-serine. Reaction R04173. No gene is listed for this step.
Step 3: O-Phospho-L-serine => L-Serine. O-Phospho-L-serine + H2O <=> L-Serine + Orthophosphate (R00582, EC 3.1.3.3). Catalysed by phosphoserine phosphatase: serB (PSQ19_07150).

Reaction sequence 9 (genes listed for only part of it):
Step 1: Propanoyl-CoA => (S)-Methylmalonyl-CoA. Reaction R01859. No gene is listed for this step.
Step 2: (S)-Methylmalonyl-CoA => (R)-Methylmalonyl-CoA. (R)-Methylmalonyl-CoA <=> (S)-Methylmalonyl-CoA (R02765, EC 5.1.99.1). Catalysed by methylmalonyl-CoA/ethylmalonyl-CoA epimerase: mce (PSQ19_15940).
Step 3: (R)-Methylmalonyl-CoA <=> Succinyl-CoA (R00833, EC 5.4.99.2). Catalysed by methylmalonyl-CoA mutase: scpA (PSQ19_15935).

Further reactions:
  Acetyl-CoA => Malonyl-CoA. ATP + Acetyl-CoA + HCO3- <=> ADP + Orthophosphate + Malonyl-CoA (R00742, EC 6.4.1.2). Catalysed by acetyl-CoA carboxylase carboxyl transferase subunit alpha: PSQ19_11315; acetyl-CoA carboxylase carboxyl transferase subunit beta: accD (PSQ19_14905); acetyl-CoA carboxylase biotin carboxyl carrier protein: accB (PSQ19_04850).
  3-Hydroxypropionyl-CoA => Propenoyl-CoA. 3-Hydroxypropionyl-CoA <=> Propenoyl-CoA + H2O (R03045, EC 4.2.1.17). Catalysed by 3-hydroxyacyl-CoA dehydrogenase / enoyl-CoA hydratase / 3-hydroxybutyryl-CoA epimerase: PSQ19_10035.
  Crotonoyl-CoA <=> (S)-3-Hydroxybutanoyl-CoA. (S)-3-Hydroxybutanoyl-CoA <=> Crotonoyl-CoA + H2O (R03026, EC 4.2.1.17). Catalysed by 3-hydroxyacyl-CoA dehydrogenase / enoyl-CoA hydratase / 3-hydroxybutyryl-CoA epimerase: PSQ19_10035.
  (S)-3-Hydroxybutanoyl-CoA <=> Acetoacetyl-CoA. (S)-3-Hydroxybutanoyl-CoA + NAD+ <=> Acetoacetyl-CoA + NADH + H+ (R01975, EC 1.1.1.35). Catalysed by 3-hydroxyacyl-CoA dehydrogenase / enoyl-CoA hydratase / 3-hydroxybutyryl-CoA epimerase: PSQ19_10035.
  Acetoacetyl-CoA <=> Acetyl-CoA. 2 Acetyl-CoA <=> CoA + Acetoacetyl-CoA (R00238, EC 2.3.1.9). Catalysed by acetyl-CoA C-acetyltransferase: PSQ19_01275, PSQ19_10030, PSQ19_16125.
  (2S)-Ethylmalonyl-CoA <=> (2R)-Ethylmalonyl-CoA (R09979, EC 5.1.99.1). Catalysed by methylmalonyl-CoA/ethylmalonyl-CoA epimerase: mce.
  Pyruvate => Phosphoenolpyruvate. ATP + Pyruvate + Orthophosphate <=> AMP + Phosphoenolpyruvate + Diphosphate (R00206, EC 2.7.9.1). Catalysed by pyruvate, orthophosphate dikinase: PSQ19_08565.
  Hydrogen peroxide => Oxygen. 2 Hydrogen peroxide <=> Oxygen + 2 H2O (R00009, EC 1.11.1.6). Catalysed by catalase: PSQ19_07375.
  Glycine => L-Serine. 5,10-Methylenetetrahydrofolate + Glycine + H2O <=> Tetrahydrofolate + L-Serine (R00945, EC 2.1.2.1). Catalysed by glycine hydroxymethyltransferase: PSQ19_01945.
  D-Glycerate => 2-Phospho-D-glycerate. D-Glycerate + ATP <=> 2-Phospho-D-glycerate + ADP (R08572, EC 2.7.1.165). Catalysed by glycerate 2-kinase: PSQ19_16000.
  D-Glucono-1,5-lactone 6-phosphate => 6-Phospho-D-gluconate. D-Glucono-1,5-lactone 6-phosphate + H2O <=> 6-Phospho-D-gluconate (R02035, EC 3.1.1.31). Catalysed by 6-phosphogluconolactonase: pgl (PSQ19_18100); 6-phosphogluconolactonase: PSQ19_12585.
  Acetate => Acetyl-CoA. ATP + Acetate + CoA <=> AMP + Diphosphate + Acetyl-CoA (R00235, EC 6.2.1.1). Catalysed by acetyl-CoA synthetase: PSQ19_01260, acs (PSQ19_07030).
  10-Formyltetrahydrofolate => 5,10-Methenyltetrahydrofolate. 5,10-Methenyltetrahydrofolate + H2O <=> 10-Formyltetrahydrofolate + H+ (R01655, EC 3.5.4.9). Catalysed by methylenetetrahydrofolate dehydrogenase (NADP+) / methenyltetrahydrofolate cyclohydrolase: folD (PSQ19_03920).
  5,10-Methenyltetrahydrofolate => 5,10-Methylenetetrahydrofolate. 5,10-Methylenetetrahydrofolate + NADP+ <=> 5,10-Methenyltetrahydrofolate + NADPH (R01220, EC 1.5.1.5). Catalysed by methylenetetrahydrofolate dehydrogenase (NADP+) / methenyltetrahydrofolate cyclohydrolase: folD.
  3-Oxopropanoate => Acetyl-CoA. 3-Oxopropanoate + CoA + NAD+ <=> Acetyl-CoA + CO2 + NADH + H+ (R00705, EC 1.2.1.18, 1.2.1.27). Catalysed by malonate-semialdehyde dehydrogenase (acetylating) / methylmalonate-semialdehyde dehydrogenase: PSQ19_14225.
  3-Oxopropanoate => Acetyl-CoA. 3-Oxopropanoate + CoA + NADP+ <=> Acetyl-CoA + CO2 + NADPH + H+ (R00706, EC 1.2.1.18). Catalysed by malonate-semialdehyde dehydrogenase (acetylating) / methylmalonate-semialdehyde dehydrogenase: PSQ19_14225.
  2-Dehydro-3-deoxy-D-gluconate => 2-Dehydro-3-deoxy-6-phospho-D-gluconate. ATP + 2-Dehydro-3-deoxy-D-gluconate <=> ADP + 2-Dehydro-3-deoxy-6-phospho-D-gluconate (R01541, EC 2.7.1.45). Catalysed by 2-dehydro-3-deoxygluconokinase: PSQ19_16880.
  D-Ribose 5-phosphate <=> 5-Phospho-alpha-D-ribose 1-diphosphate. ATP + D-Ribose 5-phosphate <=> AMP + 5-Phospho-alpha-D-ribose 1-diphosphate (R01049, EC 2.7.6.1). Catalysed by ribose-phosphate pyrophosphokinase: PSQ19_08765.
  (Z)-But-2-ene-1,2,3-tricarboxylate <=> (2S,3R)-3-Hydroxybutane-1,2,3-tricarboxylate. (2S,3R)-3-Hydroxybutane-1,2,3-tricarboxylate <=> (Z)-But-2-ene-1,2,3-tricarboxylate + H2O (R04425, EC 4.2.1.99). Catalysed by aconitate hydratase A / 2-methylisocitrate dehydratase: acnA.
  Pyruvate => Acetyl-CoA. Pyruvate + CoA + NAD+ <=> Acetyl-CoA + CO2 + NADH + H+ (R00209, EC 1.2.1.104). Catalysed by pyruvate dehydrogenase E1 component subunit alpha: pdhA (PSQ19_04075); dihydrolipoyl dehydrogenase: lpdA.
  2-Oxoglutarate => Succinyl-CoA. 2-Oxoglutarate + CoA + NAD+ <=> Succinyl-CoA + CO2 + NADH + H+ (R08549, EC 1.2.1.105). Catalysed by 2-oxoglutarate dehydrogenase E1 component: PSQ19_12960; dihydrolipoyl dehydrogenase: lpdA.
  alpha-D-Glucose 6-phosphate <=> beta-D-Fructose 6-phosphate (R02740, EC 5.3.1.9). Catalysed by glucose-6-phosphate isomerase: pgi.
  D-Gluconic acid => 6-Phospho-D-gluconate. ATP + D-Gluconic acid <=> ADP + 6-Phospho-D-gluconate (R01737, EC 2.7.1.12). Catalysed by gluconokinase: PSQ19_06440.
  Links beta-D-Glucose and D-Glucono-1,5-lactone. beta-D-Glucose + NAD+ <=> D-Glucono-1,5-lactone + NADH + H+ (R01520, EC 1.1.1.47). Catalysed by glucose 1-dehydrogenase: PSQ19_18775.
  D-Glucono-1,5-lactone => D-Gluconic acid. D-Glucono-1,5-lactone + H2O <=> D-Gluconic acid (R01519, EC 3.1.1.17). Catalysed by gluconolactonase: PSQ19_10645.
  Links beta-D-Glucose and D-Glucono-1,5-lactone. beta-D-Glucose + NADP+ <=> D-Glucono-1,5-lactone + NADPH + H+ (R01521, EC 1.1.1.47). Catalysed by glucose 1-dehydrogenase: PSQ19_18775.

The pathway described above: Carbon metabolism - Devosia algicola
KEGG pathway dag01200
Class: Pathway map

Modules complete in this genome:
  Citrate cycle, first carbon oxidation, oxaloacetate => 2-oxoglutarate (M00010)
  Glycolysis, core module involving three-carbon compounds (M00002)
  PRPP biosynthesis, ribose-5P => PRPP (M00005)
  Glycine cleavage system (M00621)
